Pathway: Streptomycin biosynthesis - Butyrate-producing bacterium SM4/1
KEGG pathway bprm00521
Organism: Butyrate-producing bacterium SM4/1 (Prokaryotes > Bacteria > Clostridia > unclassified Eubacteriales)
Genes are placed on KEGG's reference pathway by orthology. The organism may not use every step.
Only part of this genome's gene assignments is listed here.
Class: Metabolism > Biosynthesis of other secondary metabolites

Streptomycin is an aminocyclitol-aminoglycoside antibiotic produced by Streptomyces griseus. Streptomycin consists of aminocyclitol (streptidine), 6-deoxyhexose (streptose), and N-methyl-L-glucosamine moieties, which are formed by independent biosynthetic pathways. All of the moieties are derived from D-glucose. The streptidine moiety is synthesized via myo-inositol, which is then oxidized at C-1 and transaminated to give scyllo-inosamine. After phosphorylation, the compound is transamidinated by arginine. The same procedure is repeated at the C-3 position. The streptose moiety is made from D-glucose via a dTDP-glucose pathway. The exact biosynthetic route for the N-methyl-L-glucosamine moiety is unknown, though the biosynthetic gene cluster have been proposed.

Reactions
dTDP-4-oxo-6-deoxy-D-glucose <=> dTDP-4-dehydro-beta-L-rhamnose (R06514, EC 5.1.3.13). Catalysed by dTDP-4-dehydrorhamnose 3,5-epimerase: CL3_08530.
dTDP-4-dehydro-beta-L-rhamnose => dTDP-L-rhamnose. dTDP-L-rhamnose + NADP+ <=> dTDP-4-dehydro-beta-L-rhamnose + NADPH + H+ (R02777, EC 1.1.1.133). Catalysed by dTDP-4-dehydrorhamnose reductase: CL3_27220.
D-Glucose => D-Glucose 6-phosphate. ATP + D-Glucose <=> ADP + D-Glucose 6-phosphate (R00299, EC 2.7.1.2). Catalysed by glucokinase: CL3_21060.
